Propanoate metabolism in Acinetobacter lwoffii WJ10621
Subsystem of AGORA 1.03 Acinetobacter lwoffii WJ10621, a genome-scale metabolic model of Acinetobacter lwoffii WJ10621. It holds 11 reactions and 14 genes.

1. 2-Hydroxybutyrate:NAD+ Oxidoreductase (2HBO), EC 1.1.1.27
   2-Hydroxybutyrate + NAD+ <-> 2-Oxobutanoate + H+ + NADH  (cytosol)
   Genes: g.23426.CDS.1823 or g.23426.CDS.631

2. Acetoacetyl Coenzyme A:Acetate Coa-Transferase (AACOAT), EC 6.2.1.16
   acetoacetate + ATP + CoA -> Acetoacetyl-CoA + AMP + Diphosphate  (cytosol)
   Genes: (g.23426.CDS.1645 or g.23426.CDS.934) or (unknown gene and (g.23426.CDS.1645 or g.23426.CDS.1362 or g.23426.CDS.934 or g.23426.CDS.1054))

3. 3-Oxopropanoate:NADP+ oxidoreductase (decarboxylating, CoA-acetylating) (MMSAD5)
   CoA + 3-oxopropanoate + NADP+ <-> H+ + Malonyl-CoA + NADPH  (cytosol)
   Genes: g.23426.CDS.925

4. Malonyl CoA pyruvate carboxytransferase (MALCOAPYRCT)
   Malonyl-CoA + pyruvate <-> Acetyl-CoA + Oxaloacetate  (cytosol)
   Genes: g.23426.CDS.1020

5. 2-Methylcitrate Synthase (MCITS), EC 2.3.3.5
   H2O + Oxaloacetate + Propanoyl-CoA -> 2-methylcitrate(3-) + CoA + H+  (cytosol)
   Genes: g.23426.CDS.191

6. 2-methylcitrate dehydratase (MCITD), EC 4.2.1.79
   2-methylcitrate(3-) -> (Z)-but-2-ene-1,2,3-tricarboxylate + H2O  (cytosol)
   Genes: g.23426.CDS.2923

7. 2-Methylisocitrate Dehydratase (MICITDr), EC 4.2.1.99
   (Z)-but-2-ene-1,2,3-tricarboxylate + H2O <-> (2S,3R)-3-hydroxybutane-1,2,3-tricarboxylate  (cytosol)
   Genes: g.23426.CDS.83

8. methylisocitrate lyase (MCITL2), EC 4.1.3.30
   (2S,3R)-3-hydroxybutane-1,2,3-tricarboxylate <-> pyruvate + Succinate  (cytosol)
   Genes: g.23426.CDS.413

9. S 2 Methyl 3 oxopropanoyl CoA pyruvate carboxyltransferase (PYRCT)
   (S)-methylmalonyl-CoA(5-) + pyruvate <-> Oxaloacetate + Propanoyl-CoA  (cytosol)
   Genes: g.23426.CDS.1020

10. Phosphate acetyltransferase (PTA2), EC 2.3.1.222, 2.3.1.8
   phosphate + Propanoyl-CoA -> CoA + Propanoyl phosphate  (cytosol)
   Genes: g.23426.CDS.996

11. Propionate kinase (PPAKr), EC 2.7.2.15
   ADP + Propanoyl phosphate <-> ATP + propionate  (cytosol)
   Genes: g.23426.CDS.1431

Genes: g.23426.CDS.1823, g.23426.CDS.631, g.23426.CDS.1645, g.23426.CDS.934, g.23426.CDS.1362, g.23426.CDS.1054, g.23426.CDS.1020, g.23426.CDS.2923, g.23426.CDS.413, g.23426.CDS.191, g.23426.CDS.83, g.23426.CDS.925, g.23426.CDS.1431, g.23426.CDS.996